One subsystem of iLB1027_lipid (pwendering/respiration_modelling), a genome-scale metabolic model of an organism or community that the file does not name: 1121 reactions and 6 genes (part 9 of 10).

reaction | equation | compartment | EC | gene rule | PMID
Phospholipid: diacylglycerol acyltransferase (18:1(9Z)/20:5(5Z,8Z,11Z,14Z,17Z)/20:5(5Z,8Z,11Z,14Z,17Z)) | 1,2-Diacyl-sn-glycerol(18:1(9Z)/20:5(5Z,8Z,11Z,14Z,17Z)) + Phosphatidylethanolamine(16:1(9Z)/20:5(5Z,8Z,11Z,14Z,17Z)) => 1-16:1(9Z)-2-lysophosphatidylethanolamine + Triacylglycerol (18:1(9Z)/20:5(5Z,8Z,11Z,14Z,17Z)/20:5(5Z,8Z,11Z,14Z,17Z)) | cytoplasm | 2.3.1.158 | 303064 | -
Phospholipid: diacylglycerol acyltransferase (18:1(9Z)/20:5(5Z,8Z,11Z,14Z,17Z)/20:5(5Z,8Z,11Z,14Z,17Z)) | 1,2-Diacyl-sn-glycerol(18:1(9Z)/20:5(5Z,8Z,11Z,14Z,17Z)) + Phosphatidylethanolamine(18:0/20:5(5Z,8Z,11Z,14Z,17Z)) => 1-18:0-2-lysophosphatidylethanolamine + Triacylglycerol (18:1(9Z)/20:5(5Z,8Z,11Z,14Z,17Z)/20:5(5Z,8Z,11Z,14Z,17Z)) | cytoplasm | 2.3.1.158 | 303064 | -
Phospholipid: diacylglycerol acyltransferase (18:1(9Z)/20:5(5Z,8Z,11Z,14Z,17Z)/20:5(5Z,8Z,11Z,14Z,17Z)) | 1,2-Diacyl-sn-glycerol(18:1(9Z)/20:5(5Z,8Z,11Z,14Z,17Z)) + Phosphatidylethanolamine(18:1(9Z)/20:5(5Z,8Z,11Z,14Z,17Z)) => 1-18:1(9Z)-2-lysophosphatidylethanolamine + Triacylglycerol (18:1(9Z)/20:5(5Z,8Z,11Z,14Z,17Z)/20:5(5Z,8Z,11Z,14Z,17Z)) | cytoplasm | 2.3.1.158 | 303064 | -
Phospholipid: diacylglycerol acyltransferase (18:1(9Z)/20:5(5Z,8Z,11Z,14Z,17Z)/20:5(5Z,8Z,11Z,14Z,17Z)) | 1,2-Diacyl-sn-glycerol(18:1(9Z)/20:5(5Z,8Z,11Z,14Z,17Z)) + Phosphatidylethanolamine(20:5(5Z,8Z,11Z,14Z,17Z)/20:5(5Z,8Z,11Z,14Z,17Z)) => 1-20:5(5Z,8Z,11Z,14Z,17Z)-2-lysophosphatidylethanolamine + Triacylglycerol (18:1(9Z)/20:5(5Z,8Z,11Z,14Z,17Z)/20:5(5Z,8Z,11Z,14Z,17Z)) | cytoplasm | 2.3.1.158 | 303064 | -
Phospholipid: diacylglycerol acyltransferase (18:1(9Z)/20:5(5Z,8Z,11Z,14Z,17Z)/20:5(5Z,8Z,11Z,14Z,17Z)) | 1,2-Diacyl-sn-glycerol(18:1(9Z)/20:5(5Z,8Z,11Z,14Z,17Z)) + Phosphatidylethanolamine(22:6(4Z,7Z,10Z,13Z,16Z,19Z)/20:5(5Z,8Z,11Z,14Z,17Z)) => 1-22:6(4Z,7Z,10Z,13Z,16Z,19Z)-2-lysophosphatidylethanolamine + Triacylglycerol (18:1(9Z)/20:5(5Z,8Z,11Z,14Z,17Z)/20:5(5Z,8Z,11Z,14Z,17Z)) | cytoplasm | 2.3.1.158 | 303064 | -
Phospholipid: diacylglycerol acyltransferase (18:1(9Z)/20:5(5Z,8Z,11Z,14Z,17Z)/20:5(5Z,8Z,11Z,14Z,17Z)) | 1,2-Diacyl-sn-glycerol(18:1(9Z)/20:5(5Z,8Z,11Z,14Z,17Z)) + Phosphatidylethanolamine(18:2(9Z,12Z)/20:5(5Z,8Z,11Z,14Z,17Z)) => 1-18:2(9Z,12Z)-2-lysophosphatidylethanolamine + Triacylglycerol (18:1(9Z)/20:5(5Z,8Z,11Z,14Z,17Z)/20:5(5Z,8Z,11Z,14Z,17Z)) | cytoplasm | 2.3.1.158 | 303064 | -
Phospholipid: diacylglycerol acyltransferase (16:1(9Z)/20:5(5Z,8Z,11Z,14Z,17Z)/16:0) | 1,2-Diacyl-sn-glycerol(16:1(9Z)/20:5(5Z,8Z,11Z,14Z,17Z)) + Phosphatidylcholine(14:0/16:0) => 1-14:0-2-lysophosphatidylcholine + Triacylglycerol (16:1(9Z)/20:5(5Z,8Z,11Z,14Z,17Z)/16:0) | cytoplasm | 2.3.1.158 | 303064 | -
Phospholipid: diacylglycerol acyltransferase (16:1(9Z)/20:5(5Z,8Z,11Z,14Z,17Z)/16:0) | 1,2-Diacyl-sn-glycerol(16:1(9Z)/20:5(5Z,8Z,11Z,14Z,17Z)) + Phosphatidylcholine(16:0/16:0) => 1-16:0-2-lysophosphatidylcholine + Triacylglycerol (16:1(9Z)/20:5(5Z,8Z,11Z,14Z,17Z)/16:0) | cytoplasm | 2.3.1.158 | 303064 | -
Phospholipid: diacylglycerol acyltransferase (16:1(9Z)/20:5(5Z,8Z,11Z,14Z,17Z)/16:0) | 1,2-Diacyl-sn-glycerol(16:1(9Z)/20:5(5Z,8Z,11Z,14Z,17Z)) + Phosphatidylcholine(16:1(9Z)/16:0) => 1-16:1(9Z)-2-lysophosphatidylcholine + Triacylglycerol (16:1(9Z)/20:5(5Z,8Z,11Z,14Z,17Z)/16:0) | cytoplasm | 2.3.1.158 | 303064 | -
Phospholipid: diacylglycerol acyltransferase (16:1(9Z)/20:5(5Z,8Z,11Z,14Z,17Z)/16:0) | 1,2-Diacyl-sn-glycerol(16:1(9Z)/20:5(5Z,8Z,11Z,14Z,17Z)) + Phosphatidylcholine(18:0/16:0) => 1-18:0-2-lysophosphatidylcholine + Triacylglycerol (16:1(9Z)/20:5(5Z,8Z,11Z,14Z,17Z)/16:0) | cytoplasm | 2.3.1.158 | 303064 | -
Phospholipid: diacylglycerol acyltransferase (16:1(9Z)/20:5(5Z,8Z,11Z,14Z,17Z)/16:0) | 1,2-Diacyl-sn-glycerol(16:1(9Z)/20:5(5Z,8Z,11Z,14Z,17Z)) + Phosphatidylcholine(18:1(9Z)/16:0) => 1-18:1(9Z)-2-lysophosphatidylcholine + Triacylglycerol (16:1(9Z)/20:5(5Z,8Z,11Z,14Z,17Z)/16:0) | cytoplasm | 2.3.1.158 | 303064 | -
Phospholipid: diacylglycerol acyltransferase (16:1(9Z)/20:5(5Z,8Z,11Z,14Z,17Z)/16:0) | 1,2-Diacyl-sn-glycerol(16:1(9Z)/20:5(5Z,8Z,11Z,14Z,17Z)) + Phosphatidylcholine(20:5(5Z,8Z,11Z,14Z,17Z)/16:0) => 1-20:5(5Z,8Z,11Z,14Z,17Z)-2-lysophosphatidylcholine + Triacylglycerol (16:1(9Z)/20:5(5Z,8Z,11Z,14Z,17Z)/16:0) | cytoplasm | 2.3.1.158 | 303064 | -
Phospholipid: diacylglycerol acyltransferase (16:1(9Z)/20:5(5Z,8Z,11Z,14Z,17Z)/16:0) | 1,2-Diacyl-sn-glycerol(16:1(9Z)/20:5(5Z,8Z,11Z,14Z,17Z)) + Phosphatidylcholine(22:6(4Z,7Z,10Z,13Z,16Z,19Z)/16:0) => 1-22:6(4Z,7Z,10Z,13Z,16Z,19Z)-2-lysophosphatidylcholine + Triacylglycerol (16:1(9Z)/20:5(5Z,8Z,11Z,14Z,17Z)/16:0) | cytoplasm | 2.3.1.158 | 303064 | -
Phospholipid: diacylglycerol acyltransferase (16:1(9Z)/20:5(5Z,8Z,11Z,14Z,17Z)/16:0) | 1,2-Diacyl-sn-glycerol(16:1(9Z)/20:5(5Z,8Z,11Z,14Z,17Z)) + Phosphatidylcholine(18:2(9Z,12Z)/16:0) => 1-18:2(9Z,12Z)-2-lysophosphatidylcholine + Triacylglycerol (16:1(9Z)/20:5(5Z,8Z,11Z,14Z,17Z)/16:0) | cytoplasm | 2.3.1.158 | 303064 | -
Phospholipid: diacylglycerol acyltransferase (16:1(9Z)/20:5(5Z,8Z,11Z,14Z,17Z)/16:0) | 1,2-Diacyl-sn-glycerol(16:1(9Z)/20:5(5Z,8Z,11Z,14Z,17Z)) + Phosphatidylethanolamine(14:0/16:0) => 1-14:0-2-lysophosphatidylethanolamine + Triacylglycerol (16:1(9Z)/20:5(5Z,8Z,11Z,14Z,17Z)/16:0) | cytoplasm | 2.3.1.158 | 303064 | -
Phospholipid: diacylglycerol acyltransferase (16:1(9Z)/20:5(5Z,8Z,11Z,14Z,17Z)/16:0) | 1,2-Diacyl-sn-glycerol(16:1(9Z)/20:5(5Z,8Z,11Z,14Z,17Z)) + Phosphatidylethanolamine(16:0/16:0) => 1-16:0-2-lysophosphatidylethanolamine + Triacylglycerol (16:1(9Z)/20:5(5Z,8Z,11Z,14Z,17Z)/16:0) | cytoplasm | 2.3.1.158 | 303064 | -
Phospholipid: diacylglycerol acyltransferase (16:1(9Z)/20:5(5Z,8Z,11Z,14Z,17Z)/16:0) | 1,2-Diacyl-sn-glycerol(16:1(9Z)/20:5(5Z,8Z,11Z,14Z,17Z)) + Phosphatidylethanolamine(16:1(9Z)/16:0) => 1-16:1(9Z)-2-lysophosphatidylethanolamine + Triacylglycerol (16:1(9Z)/20:5(5Z,8Z,11Z,14Z,17Z)/16:0) | cytoplasm | 2.3.1.158 | 303064 | -
Phospholipid: diacylglycerol acyltransferase (16:1(9Z)/20:5(5Z,8Z,11Z,14Z,17Z)/16:0) | 1,2-Diacyl-sn-glycerol(16:1(9Z)/20:5(5Z,8Z,11Z,14Z,17Z)) + Phosphatidylethanolamine(18:0/16:0) => 1-18:0-2-lysophosphatidylethanolamine + Triacylglycerol (16:1(9Z)/20:5(5Z,8Z,11Z,14Z,17Z)/16:0) | cytoplasm | 2.3.1.158 | 303064 | -
Phospholipid: diacylglycerol acyltransferase (16:1(9Z)/20:5(5Z,8Z,11Z,14Z,17Z)/16:0) | 1,2-Diacyl-sn-glycerol(16:1(9Z)/20:5(5Z,8Z,11Z,14Z,17Z)) + Phosphatidylethanolamine(18:1(9Z)/16:0) => 1-18:1(9Z)-2-lysophosphatidylethanolamine + Triacylglycerol (16:1(9Z)/20:5(5Z,8Z,11Z,14Z,17Z)/16:0) | cytoplasm | 2.3.1.158 | 303064 | -
Phospholipid: diacylglycerol acyltransferase (16:1(9Z)/20:5(5Z,8Z,11Z,14Z,17Z)/16:0) | 1,2-Diacyl-sn-glycerol(16:1(9Z)/20:5(5Z,8Z,11Z,14Z,17Z)) + Phosphatidylethanolamine(20:5(5Z,8Z,11Z,14Z,17Z)/16:0) => 1-20:5(5Z,8Z,11Z,14Z,17Z)-2-lysophosphatidylethanolamine + Triacylglycerol (16:1(9Z)/20:5(5Z,8Z,11Z,14Z,17Z)/16:0) | cytoplasm | 2.3.1.158 | 303064 | -
Phospholipid: diacylglycerol acyltransferase (16:1(9Z)/20:5(5Z,8Z,11Z,14Z,17Z)/16:0) | 1,2-Diacyl-sn-glycerol(16:1(9Z)/20:5(5Z,8Z,11Z,14Z,17Z)) + Phosphatidylethanolamine(22:6(4Z,7Z,10Z,13Z,16Z,19Z)/16:0) => 1-22:6(4Z,7Z,10Z,13Z,16Z,19Z)-2-lysophosphatidylethanolamine + Triacylglycerol (16:1(9Z)/20:5(5Z,8Z,11Z,14Z,17Z)/16:0) | cytoplasm | 2.3.1.158 | 303064 | -
Phospholipid: diacylglycerol acyltransferase (16:1(9Z)/20:5(5Z,8Z,11Z,14Z,17Z)/16:0) | 1,2-Diacyl-sn-glycerol(16:1(9Z)/20:5(5Z,8Z,11Z,14Z,17Z)) + Phosphatidylethanolamine(18:2(9Z,12Z)/16:0) => 1-18:2(9Z,12Z)-2-lysophosphatidylethanolamine + Triacylglycerol (16:1(9Z)/20:5(5Z,8Z,11Z,14Z,17Z)/16:0) | cytoplasm | 2.3.1.158 | 303064 | -
Phospholipid: diacylglycerol acyltransferase (20:5(5Z,8Z,11Z,14Z,17Z)/20:5(5Z,8Z,11Z,14Z,17Z)/16:0) | 1,2-Diacyl-sn-glycerol(20:5(5Z,8Z,11Z,14Z,17Z)/20:5(5Z,8Z,11Z,14Z,17Z)) + Phosphatidylcholine(14:0/16:0) => 1-14:0-2-lysophosphatidylcholine + Triacylglycerol (20:5(5Z,8Z,11Z,14Z,17Z)/20:5(5Z,8Z,11Z,14Z,17Z)/16:0) | cytoplasm | 2.3.1.158 | 303064 | -
Phospholipid: diacylglycerol acyltransferase (20:5(5Z,8Z,11Z,14Z,17Z)/20:5(5Z,8Z,11Z,14Z,17Z)/16:0) | 1,2-Diacyl-sn-glycerol(20:5(5Z,8Z,11Z,14Z,17Z)/20:5(5Z,8Z,11Z,14Z,17Z)) + Phosphatidylcholine(16:0/16:0) => 1-16:0-2-lysophosphatidylcholine + Triacylglycerol (20:5(5Z,8Z,11Z,14Z,17Z)/20:5(5Z,8Z,11Z,14Z,17Z)/16:0) | cytoplasm | 2.3.1.158 | 303064 | -
Phospholipid: diacylglycerol acyltransferase (20:5(5Z,8Z,11Z,14Z,17Z)/20:5(5Z,8Z,11Z,14Z,17Z)/16:0) | 1,2-Diacyl-sn-glycerol(20:5(5Z,8Z,11Z,14Z,17Z)/20:5(5Z,8Z,11Z,14Z,17Z)) + Phosphatidylcholine(16:1(9Z)/16:0) => 1-16:1(9Z)-2-lysophosphatidylcholine + Triacylglycerol (20:5(5Z,8Z,11Z,14Z,17Z)/20:5(5Z,8Z,11Z,14Z,17Z)/16:0) | cytoplasm | 2.3.1.158 | 303064 | -
Phospholipid: diacylglycerol acyltransferase (20:5(5Z,8Z,11Z,14Z,17Z)/20:5(5Z,8Z,11Z,14Z,17Z)/16:0) | 1,2-Diacyl-sn-glycerol(20:5(5Z,8Z,11Z,14Z,17Z)/20:5(5Z,8Z,11Z,14Z,17Z)) + Phosphatidylcholine(18:0/16:0) => 1-18:0-2-lysophosphatidylcholine + Triacylglycerol (20:5(5Z,8Z,11Z,14Z,17Z)/20:5(5Z,8Z,11Z,14Z,17Z)/16:0) | cytoplasm | 2.3.1.158 | 303064 | -
Phospholipid: diacylglycerol acyltransferase (20:5(5Z,8Z,11Z,14Z,17Z)/20:5(5Z,8Z,11Z,14Z,17Z)/16:0) | 1,2-Diacyl-sn-glycerol(20:5(5Z,8Z,11Z,14Z,17Z)/20:5(5Z,8Z,11Z,14Z,17Z)) + Phosphatidylcholine(18:1(9Z)/16:0) => 1-18:1(9Z)-2-lysophosphatidylcholine + Triacylglycerol (20:5(5Z,8Z,11Z,14Z,17Z)/20:5(5Z,8Z,11Z,14Z,17Z)/16:0) | cytoplasm | 2.3.1.158 | 303064 | -
Phospholipid: diacylglycerol acyltransferase (20:5(5Z,8Z,11Z,14Z,17Z)/20:5(5Z,8Z,11Z,14Z,17Z)/16:0) | 1,2-Diacyl-sn-glycerol(20:5(5Z,8Z,11Z,14Z,17Z)/20:5(5Z,8Z,11Z,14Z,17Z)) + Phosphatidylcholine(20:5(5Z,8Z,11Z,14Z,17Z)/16:0) => 1-20:5(5Z,8Z,11Z,14Z,17Z)-2-lysophosphatidylcholine + Triacylglycerol (20:5(5Z,8Z,11Z,14Z,17Z)/20:5(5Z,8Z,11Z,14Z,17Z)/16:0) | cytoplasm | 2.3.1.158 | 303064 | -
Phospholipid: diacylglycerol acyltransferase (20:5(5Z,8Z,11Z,14Z,17Z)/20:5(5Z,8Z,11Z,14Z,17Z)/16:0) | 1,2-Diacyl-sn-glycerol(20:5(5Z,8Z,11Z,14Z,17Z)/20:5(5Z,8Z,11Z,14Z,17Z)) + Phosphatidylcholine(22:6(4Z,7Z,10Z,13Z,16Z,19Z)/16:0) => 1-22:6(4Z,7Z,10Z,13Z,16Z,19Z)-2-lysophosphatidylcholine + Triacylglycerol (20:5(5Z,8Z,11Z,14Z,17Z)/20:5(5Z,8Z,11Z,14Z,17Z)/16:0) | cytoplasm | 2.3.1.158 | 303064 | -
Phospholipid: diacylglycerol acyltransferase (20:5(5Z,8Z,11Z,14Z,17Z)/20:5(5Z,8Z,11Z,14Z,17Z)/16:0) | 1,2-Diacyl-sn-glycerol(20:5(5Z,8Z,11Z,14Z,17Z)/20:5(5Z,8Z,11Z,14Z,17Z)) + Phosphatidylcholine(18:2(9Z,12Z)/16:0) => 1-18:2(9Z,12Z)-2-lysophosphatidylcholine + Triacylglycerol (20:5(5Z,8Z,11Z,14Z,17Z)/20:5(5Z,8Z,11Z,14Z,17Z)/16:0) | cytoplasm | 2.3.1.158 | 303064 | -
Phospholipid: diacylglycerol acyltransferase (20:5(5Z,8Z,11Z,14Z,17Z)/20:5(5Z,8Z,11Z,14Z,17Z)/16:0) | 1,2-Diacyl-sn-glycerol(20:5(5Z,8Z,11Z,14Z,17Z)/20:5(5Z,8Z,11Z,14Z,17Z)) + Phosphatidylethanolamine(14:0/16:0) => 1-14:0-2-lysophosphatidylethanolamine + Triacylglycerol (20:5(5Z,8Z,11Z,14Z,17Z)/20:5(5Z,8Z,11Z,14Z,17Z)/16:0) | cytoplasm | 2.3.1.158 | 303064 | -
Phospholipid: diacylglycerol acyltransferase (20:5(5Z,8Z,11Z,14Z,17Z)/20:5(5Z,8Z,11Z,14Z,17Z)/16:0) | 1,2-Diacyl-sn-glycerol(20:5(5Z,8Z,11Z,14Z,17Z)/20:5(5Z,8Z,11Z,14Z,17Z)) + Phosphatidylethanolamine(16:0/16:0) => 1-16:0-2-lysophosphatidylethanolamine + Triacylglycerol (20:5(5Z,8Z,11Z,14Z,17Z)/20:5(5Z,8Z,11Z,14Z,17Z)/16:0) | cytoplasm | 2.3.1.158 | 303064 | -
Phospholipid: diacylglycerol acyltransferase (20:5(5Z,8Z,11Z,14Z,17Z)/20:5(5Z,8Z,11Z,14Z,17Z)/16:0) | 1,2-Diacyl-sn-glycerol(20:5(5Z,8Z,11Z,14Z,17Z)/20:5(5Z,8Z,11Z,14Z,17Z)) + Phosphatidylethanolamine(16:1(9Z)/16:0) => 1-16:1(9Z)-2-lysophosphatidylethanolamine + Triacylglycerol (20:5(5Z,8Z,11Z,14Z,17Z)/20:5(5Z,8Z,11Z,14Z,17Z)/16:0) | cytoplasm | 2.3.1.158 | 303064 | -
Phospholipid: diacylglycerol acyltransferase (20:5(5Z,8Z,11Z,14Z,17Z)/20:5(5Z,8Z,11Z,14Z,17Z)/16:0) | 1,2-Diacyl-sn-glycerol(20:5(5Z,8Z,11Z,14Z,17Z)/20:5(5Z,8Z,11Z,14Z,17Z)) + Phosphatidylethanolamine(18:0/16:0) => 1-18:0-2-lysophosphatidylethanolamine + Triacylglycerol (20:5(5Z,8Z,11Z,14Z,17Z)/20:5(5Z,8Z,11Z,14Z,17Z)/16:0) | cytoplasm | 2.3.1.158 | 303064 | -
Phospholipid: diacylglycerol acyltransferase (20:5(5Z,8Z,11Z,14Z,17Z)/20:5(5Z,8Z,11Z,14Z,17Z)/16:0) | 1,2-Diacyl-sn-glycerol(20:5(5Z,8Z,11Z,14Z,17Z)/20:5(5Z,8Z,11Z,14Z,17Z)) + Phosphatidylethanolamine(18:1(9Z)/16:0) => 1-18:1(9Z)-2-lysophosphatidylethanolamine + Triacylglycerol (20:5(5Z,8Z,11Z,14Z,17Z)/20:5(5Z,8Z,11Z,14Z,17Z)/16:0) | cytoplasm | 2.3.1.158 | 303064 | -
Phospholipid: diacylglycerol acyltransferase (20:5(5Z,8Z,11Z,14Z,17Z)/20:5(5Z,8Z,11Z,14Z,17Z)/16:0) | 1,2-Diacyl-sn-glycerol(20:5(5Z,8Z,11Z,14Z,17Z)/20:5(5Z,8Z,11Z,14Z,17Z)) + Phosphatidylethanolamine(20:5(5Z,8Z,11Z,14Z,17Z)/16:0) => 1-20:5(5Z,8Z,11Z,14Z,17Z)-2-lysophosphatidylethanolamine + Triacylglycerol (20:5(5Z,8Z,11Z,14Z,17Z)/20:5(5Z,8Z,11Z,14Z,17Z)/16:0) | cytoplasm | 2.3.1.158 | 303064 | -
Phospholipid: diacylglycerol acyltransferase (20:5(5Z,8Z,11Z,14Z,17Z)/20:5(5Z,8Z,11Z,14Z,17Z)/16:0) | 1,2-Diacyl-sn-glycerol(20:5(5Z,8Z,11Z,14Z,17Z)/20:5(5Z,8Z,11Z,14Z,17Z)) + Phosphatidylethanolamine(22:6(4Z,7Z,10Z,13Z,16Z,19Z)/16:0) => 1-22:6(4Z,7Z,10Z,13Z,16Z,19Z)-2-lysophosphatidylethanolamine + Triacylglycerol (20:5(5Z,8Z,11Z,14Z,17Z)/20:5(5Z,8Z,11Z,14Z,17Z)/16:0) | cytoplasm | 2.3.1.158 | 303064 | -
Phospholipid: diacylglycerol acyltransferase (20:5(5Z,8Z,11Z,14Z,17Z)/20:5(5Z,8Z,11Z,14Z,17Z)/16:0) | 1,2-Diacyl-sn-glycerol(20:5(5Z,8Z,11Z,14Z,17Z)/20:5(5Z,8Z,11Z,14Z,17Z)) + Phosphatidylethanolamine(18:2(9Z,12Z)/16:0) => 1-18:2(9Z,12Z)-2-lysophosphatidylethanolamine + Triacylglycerol (20:5(5Z,8Z,11Z,14Z,17Z)/20:5(5Z,8Z,11Z,14Z,17Z)/16:0) | cytoplasm | 2.3.1.158 | 303064 | -
Phospholipid: diacylglycerol acyltransferase (16:0/20:5(5Z,8Z,11Z,14Z,17Z)/20:5(5Z,8Z,11Z,14Z,17Z)) | 1,2-Diacyl-sn-glycerol(16:0/20:5(5Z,8Z,11Z,14Z,17Z)) + Phosphatidylcholine(14:0/20:5(5Z,8Z,11Z,14Z,17Z)) => 1-14:0-2-lysophosphatidylcholine + Triacylglycerol (16:0/20:5(5Z,8Z,11Z,14Z,17Z)/20:5(5Z,8Z,11Z,14Z,17Z)) | cytoplasm | 2.3.1.158 | 303064 | -
Phospholipid: diacylglycerol acyltransferase (16:0/20:5(5Z,8Z,11Z,14Z,17Z)/20:5(5Z,8Z,11Z,14Z,17Z)) | 1,2-Diacyl-sn-glycerol(16:0/20:5(5Z,8Z,11Z,14Z,17Z)) + Phosphatidylcholine(16:0/20:5(5Z,8Z,11Z,14Z,17Z)) => 1-16:0-2-lysophosphatidylcholine + Triacylglycerol (16:0/20:5(5Z,8Z,11Z,14Z,17Z)/20:5(5Z,8Z,11Z,14Z,17Z)) | cytoplasm | 2.3.1.158 | 303064 | -
Phospholipid: diacylglycerol acyltransferase (16:0/20:5(5Z,8Z,11Z,14Z,17Z)/20:5(5Z,8Z,11Z,14Z,17Z)) | 1,2-Diacyl-sn-glycerol(16:0/20:5(5Z,8Z,11Z,14Z,17Z)) + Phosphatidylcholine(16:1(9Z)/20:5(5Z,8Z,11Z,14Z,17Z)) => 1-16:1(9Z)-2-lysophosphatidylcholine + Triacylglycerol (16:0/20:5(5Z,8Z,11Z,14Z,17Z)/20:5(5Z,8Z,11Z,14Z,17Z)) | cytoplasm | 2.3.1.158 | 303064 | -
Phospholipid: diacylglycerol acyltransferase (16:0/20:5(5Z,8Z,11Z,14Z,17Z)/20:5(5Z,8Z,11Z,14Z,17Z)) | 1,2-Diacyl-sn-glycerol(16:0/20:5(5Z,8Z,11Z,14Z,17Z)) + Phosphatidylcholine(18:0/20:5(5Z,8Z,11Z,14Z,17Z)) => 1-18:0-2-lysophosphatidylcholine + Triacylglycerol (16:0/20:5(5Z,8Z,11Z,14Z,17Z)/20:5(5Z,8Z,11Z,14Z,17Z)) | cytoplasm | 2.3.1.158 | 303064 | -
Phospholipid: diacylglycerol acyltransferase (16:0/20:5(5Z,8Z,11Z,14Z,17Z)/20:5(5Z,8Z,11Z,14Z,17Z)) | 1,2-Diacyl-sn-glycerol(16:0/20:5(5Z,8Z,11Z,14Z,17Z)) + Phosphatidylcholine(18:1(9Z)/20:5(5Z,8Z,11Z,14Z,17Z)) => 1-18:1(9Z)-2-lysophosphatidylcholine + Triacylglycerol (16:0/20:5(5Z,8Z,11Z,14Z,17Z)/20:5(5Z,8Z,11Z,14Z,17Z)) | cytoplasm | 2.3.1.158 | 303064 | -
Phospholipid: diacylglycerol acyltransferase (16:0/20:5(5Z,8Z,11Z,14Z,17Z)/20:5(5Z,8Z,11Z,14Z,17Z)) | 1,2-Diacyl-sn-glycerol(16:0/20:5(5Z,8Z,11Z,14Z,17Z)) + Phosphatidylcholine(20:5(5Z,8Z,11Z,14Z,17Z)/20:5(5Z,8Z,11Z,14Z,17Z)) => 1-20:5(5Z,8Z,11Z,14Z,17Z)-2-lysophosphatidylcholine + Triacylglycerol (16:0/20:5(5Z,8Z,11Z,14Z,17Z)/20:5(5Z,8Z,11Z,14Z,17Z)) | cytoplasm | 2.3.1.158 | 303064 | -
Phospholipid: diacylglycerol acyltransferase (16:0/20:5(5Z,8Z,11Z,14Z,17Z)/20:5(5Z,8Z,11Z,14Z,17Z)) | 1,2-Diacyl-sn-glycerol(16:0/20:5(5Z,8Z,11Z,14Z,17Z)) + Phosphatidylcholine(22:6(4Z,7Z,10Z,13Z,16Z,19Z)/20:5(5Z,8Z,11Z,14Z,17Z)) => 1-22:6(4Z,7Z,10Z,13Z,16Z,19Z)-2-lysophosphatidylcholine + Triacylglycerol (16:0/20:5(5Z,8Z,11Z,14Z,17Z)/20:5(5Z,8Z,11Z,14Z,17Z)) | cytoplasm | 2.3.1.158 | 303064 | -
Phospholipid: diacylglycerol acyltransferase (16:0/20:5(5Z,8Z,11Z,14Z,17Z)/20:5(5Z,8Z,11Z,14Z,17Z)) | 1,2-Diacyl-sn-glycerol(16:0/20:5(5Z,8Z,11Z,14Z,17Z)) + Phosphatidylcholine(18:2(9Z,12Z)/20:5(5Z,8Z,11Z,14Z,17Z)) => 1-18:2(9Z,12Z)-2-lysophosphatidylcholine + Triacylglycerol (16:0/20:5(5Z,8Z,11Z,14Z,17Z)/20:5(5Z,8Z,11Z,14Z,17Z)) | cytoplasm | 2.3.1.158 | 303064 | -
Phospholipid: diacylglycerol acyltransferase (16:0/20:5(5Z,8Z,11Z,14Z,17Z)/20:5(5Z,8Z,11Z,14Z,17Z)) | 1,2-Diacyl-sn-glycerol(16:0/20:5(5Z,8Z,11Z,14Z,17Z)) + Phosphatidylethanolamine(14:0/20:5(5Z,8Z,11Z,14Z,17Z)) => 1-14:0-2-lysophosphatidylethanolamine + Triacylglycerol (16:0/20:5(5Z,8Z,11Z,14Z,17Z)/20:5(5Z,8Z,11Z,14Z,17Z)) | cytoplasm | 2.3.1.158 | 303064 | -
Phospholipid: diacylglycerol acyltransferase (16:0/20:5(5Z,8Z,11Z,14Z,17Z)/20:5(5Z,8Z,11Z,14Z,17Z)) | 1,2-Diacyl-sn-glycerol(16:0/20:5(5Z,8Z,11Z,14Z,17Z)) + Phosphatidylethanolamine(16:0/20:5(5Z,8Z,11Z,14Z,17Z)) => 1-16:0-2-lysophosphatidylethanolamine + Triacylglycerol (16:0/20:5(5Z,8Z,11Z,14Z,17Z)/20:5(5Z,8Z,11Z,14Z,17Z)) | cytoplasm | 2.3.1.158 | 303064 | -
Phospholipid: diacylglycerol acyltransferase (16:0/20:5(5Z,8Z,11Z,14Z,17Z)/20:5(5Z,8Z,11Z,14Z,17Z)) | 1,2-Diacyl-sn-glycerol(16:0/20:5(5Z,8Z,11Z,14Z,17Z)) + Phosphatidylethanolamine(16:1(9Z)/20:5(5Z,8Z,11Z,14Z,17Z)) => 1-16:1(9Z)-2-lysophosphatidylethanolamine + Triacylglycerol (16:0/20:5(5Z,8Z,11Z,14Z,17Z)/20:5(5Z,8Z,11Z,14Z,17Z)) | cytoplasm | 2.3.1.158 | 303064 | -
Phospholipid: diacylglycerol acyltransferase (16:0/20:5(5Z,8Z,11Z,14Z,17Z)/20:5(5Z,8Z,11Z,14Z,17Z)) | 1,2-Diacyl-sn-glycerol(16:0/20:5(5Z,8Z,11Z,14Z,17Z)) + Phosphatidylethanolamine(18:0/20:5(5Z,8Z,11Z,14Z,17Z)) => 1-18:0-2-lysophosphatidylethanolamine + Triacylglycerol (16:0/20:5(5Z,8Z,11Z,14Z,17Z)/20:5(5Z,8Z,11Z,14Z,17Z)) | cytoplasm | 2.3.1.158 | 303064 | -
Phospholipid: diacylglycerol acyltransferase (16:0/20:5(5Z,8Z,11Z,14Z,17Z)/20:5(5Z,8Z,11Z,14Z,17Z)) | 1,2-Diacyl-sn-glycerol(16:0/20:5(5Z,8Z,11Z,14Z,17Z)) + Phosphatidylethanolamine(18:1(9Z)/20:5(5Z,8Z,11Z,14Z,17Z)) => 1-18:1(9Z)-2-lysophosphatidylethanolamine + Triacylglycerol (16:0/20:5(5Z,8Z,11Z,14Z,17Z)/20:5(5Z,8Z,11Z,14Z,17Z)) | cytoplasm | 2.3.1.158 | 303064 | -
Phospholipid: diacylglycerol acyltransferase (16:0/20:5(5Z,8Z,11Z,14Z,17Z)/20:5(5Z,8Z,11Z,14Z,17Z)) | 1,2-Diacyl-sn-glycerol(16:0/20:5(5Z,8Z,11Z,14Z,17Z)) + Phosphatidylethanolamine(20:5(5Z,8Z,11Z,14Z,17Z)/20:5(5Z,8Z,11Z,14Z,17Z)) => 1-20:5(5Z,8Z,11Z,14Z,17Z)-2-lysophosphatidylethanolamine + Triacylglycerol (16:0/20:5(5Z,8Z,11Z,14Z,17Z)/20:5(5Z,8Z,11Z,14Z,17Z)) | cytoplasm | 2.3.1.158 | 303064 | -
Phospholipid: diacylglycerol acyltransferase (16:0/20:5(5Z,8Z,11Z,14Z,17Z)/20:5(5Z,8Z,11Z,14Z,17Z)) | 1,2-Diacyl-sn-glycerol(16:0/20:5(5Z,8Z,11Z,14Z,17Z)) + Phosphatidylethanolamine(22:6(4Z,7Z,10Z,13Z,16Z,19Z)/20:5(5Z,8Z,11Z,14Z,17Z)) => 1-22:6(4Z,7Z,10Z,13Z,16Z,19Z)-2-lysophosphatidylethanolamine + Triacylglycerol (16:0/20:5(5Z,8Z,11Z,14Z,17Z)/20:5(5Z,8Z,11Z,14Z,17Z)) | cytoplasm | 2.3.1.158 | 303064 | -
Phospholipid: diacylglycerol acyltransferase (16:0/20:5(5Z,8Z,11Z,14Z,17Z)/20:5(5Z,8Z,11Z,14Z,17Z)) | 1,2-Diacyl-sn-glycerol(16:0/20:5(5Z,8Z,11Z,14Z,17Z)) + Phosphatidylethanolamine(18:2(9Z,12Z)/20:5(5Z,8Z,11Z,14Z,17Z)) => 1-18:2(9Z,12Z)-2-lysophosphatidylethanolamine + Triacylglycerol (16:0/20:5(5Z,8Z,11Z,14Z,17Z)/20:5(5Z,8Z,11Z,14Z,17Z)) | cytoplasm | 2.3.1.158 | 303064 | -
Phospholipid: diacylglycerol acyltransferase (16:1(9Z)/20:5(5Z,8Z,11Z,14Z,17Z)/16:1(9Z)) | 1,2-Diacyl-sn-glycerol(16:1(9Z)/20:5(5Z,8Z,11Z,14Z,17Z)) + Phosphatidylcholine(14:0/16:1(9Z)) => 1-14:0-2-lysophosphatidylcholine + Triacylglycerol (16:1(9Z)/20:5(5Z,8Z,11Z,14Z,17Z)/16:1(9Z)) | cytoplasm | 2.3.1.158 | 303064 | -
Phospholipid: diacylglycerol acyltransferase (16:1(9Z)/20:5(5Z,8Z,11Z,14Z,17Z)/16:1(9Z)) | 1,2-Diacyl-sn-glycerol(16:1(9Z)/20:5(5Z,8Z,11Z,14Z,17Z)) + Phosphatidylcholine(16:0/16:1(9Z)) => 1-16:0-2-lysophosphatidylcholine + Triacylglycerol (16:1(9Z)/20:5(5Z,8Z,11Z,14Z,17Z)/16:1(9Z)) | cytoplasm | 2.3.1.158 | 303064 | -
Phospholipid: diacylglycerol acyltransferase (16:1(9Z)/20:5(5Z,8Z,11Z,14Z,17Z)/16:1(9Z)) | 1,2-Diacyl-sn-glycerol(16:1(9Z)/20:5(5Z,8Z,11Z,14Z,17Z)) + Phosphatidylcholine(16:1(9Z)/16:1(9Z)) => 1-16:1(9Z)-2-lysophosphatidylcholine + Triacylglycerol (16:1(9Z)/20:5(5Z,8Z,11Z,14Z,17Z)/16:1(9Z)) | cytoplasm | 2.3.1.158 | 303064 | -
Phospholipid: diacylglycerol acyltransferase (16:1(9Z)/20:5(5Z,8Z,11Z,14Z,17Z)/16:1(9Z)) | 1,2-Diacyl-sn-glycerol(16:1(9Z)/20:5(5Z,8Z,11Z,14Z,17Z)) + Phosphatidylcholine(18:0/16:1(9Z)) => 1-18:0-2-lysophosphatidylcholine + Triacylglycerol (16:1(9Z)/20:5(5Z,8Z,11Z,14Z,17Z)/16:1(9Z)) | cytoplasm | 2.3.1.158 | 303064 | -
Phospholipid: diacylglycerol acyltransferase (16:1(9Z)/20:5(5Z,8Z,11Z,14Z,17Z)/16:1(9Z)) | 1,2-Diacyl-sn-glycerol(16:1(9Z)/20:5(5Z,8Z,11Z,14Z,17Z)) + Phosphatidylcholine(18:1(9Z)/16:1(9Z)) => 1-18:1(9Z)-2-lysophosphatidylcholine + Triacylglycerol (16:1(9Z)/20:5(5Z,8Z,11Z,14Z,17Z)/16:1(9Z)) | cytoplasm | 2.3.1.158 | 303064 | -
Phospholipid: diacylglycerol acyltransferase (16:1(9Z)/20:5(5Z,8Z,11Z,14Z,17Z)/16:1(9Z)) | 1,2-Diacyl-sn-glycerol(16:1(9Z)/20:5(5Z,8Z,11Z,14Z,17Z)) + Phosphatidylcholine(20:5(5Z,8Z,11Z,14Z,17Z)/16:1(9Z)) => 1-20:5(5Z,8Z,11Z,14Z,17Z)-2-lysophosphatidylcholine + Triacylglycerol (16:1(9Z)/20:5(5Z,8Z,11Z,14Z,17Z)/16:1(9Z)) | cytoplasm | 2.3.1.158 | 303064 | -
Phospholipid: diacylglycerol acyltransferase (16:1(9Z)/20:5(5Z,8Z,11Z,14Z,17Z)/16:1(9Z)) | 1,2-Diacyl-sn-glycerol(16:1(9Z)/20:5(5Z,8Z,11Z,14Z,17Z)) + Phosphatidylcholine(22:6(4Z,7Z,10Z,13Z,16Z,19Z)/16:1(9Z)) => 1-22:6(4Z,7Z,10Z,13Z,16Z,19Z)-2-lysophosphatidylcholine + Triacylglycerol (16:1(9Z)/20:5(5Z,8Z,11Z,14Z,17Z)/16:1(9Z)) | cytoplasm | 2.3.1.158 | 303064 | -
Phospholipid: diacylglycerol acyltransferase (16:1(9Z)/20:5(5Z,8Z,11Z,14Z,17Z)/16:1(9Z)) | 1,2-Diacyl-sn-glycerol(16:1(9Z)/20:5(5Z,8Z,11Z,14Z,17Z)) + Phosphatidylcholine(18:2(9Z,12Z)/16:1(9Z)) => 1-18:2(9Z,12Z)-2-lysophosphatidylcholine + Triacylglycerol (16:1(9Z)/20:5(5Z,8Z,11Z,14Z,17Z)/16:1(9Z)) | cytoplasm | 2.3.1.158 | 303064 | -
Phospholipid: diacylglycerol acyltransferase (16:1(9Z)/20:5(5Z,8Z,11Z,14Z,17Z)/16:1(9Z)) | 1,2-Diacyl-sn-glycerol(16:1(9Z)/20:5(5Z,8Z,11Z,14Z,17Z)) + Phosphatidylethanolamine(14:0/16:1(9Z)) => 1-14:0-2-lysophosphatidylethanolamine + Triacylglycerol (16:1(9Z)/20:5(5Z,8Z,11Z,14Z,17Z)/16:1(9Z)) | cytoplasm | 2.3.1.158 | 303064 | -
Phospholipid: diacylglycerol acyltransferase (16:1(9Z)/20:5(5Z,8Z,11Z,14Z,17Z)/16:1(9Z)) | 1,2-Diacyl-sn-glycerol(16:1(9Z)/20:5(5Z,8Z,11Z,14Z,17Z)) + Phosphatidylethanolamine(16:0/16:1(9Z)) => 1-16:0-2-lysophosphatidylethanolamine + Triacylglycerol (16:1(9Z)/20:5(5Z,8Z,11Z,14Z,17Z)/16:1(9Z)) | cytoplasm | 2.3.1.158 | 303064 | -
Phospholipid: diacylglycerol acyltransferase (16:1(9Z)/20:5(5Z,8Z,11Z,14Z,17Z)/16:1(9Z)) | 1,2-Diacyl-sn-glycerol(16:1(9Z)/20:5(5Z,8Z,11Z,14Z,17Z)) + Phosphatidylethanolamine(16:1(9Z)/16:1(9Z)) => 1-16:1(9Z)-2-lysophosphatidylethanolamine + Triacylglycerol (16:1(9Z)/20:5(5Z,8Z,11Z,14Z,17Z)/16:1(9Z)) | cytoplasm | 2.3.1.158 | 303064 | -
Phospholipid: diacylglycerol acyltransferase (16:1(9Z)/20:5(5Z,8Z,11Z,14Z,17Z)/16:1(9Z)) | 1,2-Diacyl-sn-glycerol(16:1(9Z)/20:5(5Z,8Z,11Z,14Z,17Z)) + Phosphatidylethanolamine(18:0/16:1(9Z)) => 1-18:0-2-lysophosphatidylethanolamine + Triacylglycerol (16:1(9Z)/20:5(5Z,8Z,11Z,14Z,17Z)/16:1(9Z)) | cytoplasm | 2.3.1.158 | 303064 | -
Phospholipid: diacylglycerol acyltransferase (16:1(9Z)/20:5(5Z,8Z,11Z,14Z,17Z)/16:1(9Z)) | 1,2-Diacyl-sn-glycerol(16:1(9Z)/20:5(5Z,8Z,11Z,14Z,17Z)) + Phosphatidylethanolamine(18:1(9Z)/16:1(9Z)) => 1-18:1(9Z)-2-lysophosphatidylethanolamine + Triacylglycerol (16:1(9Z)/20:5(5Z,8Z,11Z,14Z,17Z)/16:1(9Z)) | cytoplasm | 2.3.1.158 | 303064 | -
Phospholipid: diacylglycerol acyltransferase (16:1(9Z)/20:5(5Z,8Z,11Z,14Z,17Z)/16:1(9Z)) | 1,2-Diacyl-sn-glycerol(16:1(9Z)/20:5(5Z,8Z,11Z,14Z,17Z)) + Phosphatidylethanolamine(20:5(5Z,8Z,11Z,14Z,17Z)/16:1(9Z)) => 1-20:5(5Z,8Z,11Z,14Z,17Z)-2-lysophosphatidylethanolamine + Triacylglycerol (16:1(9Z)/20:5(5Z,8Z,11Z,14Z,17Z)/16:1(9Z)) | cytoplasm | 2.3.1.158 | 303064 | -
Phospholipid: diacylglycerol acyltransferase (16:1(9Z)/20:5(5Z,8Z,11Z,14Z,17Z)/16:1(9Z)) | 1,2-Diacyl-sn-glycerol(16:1(9Z)/20:5(5Z,8Z,11Z,14Z,17Z)) + Phosphatidylethanolamine(22:6(4Z,7Z,10Z,13Z,16Z,19Z)/16:1(9Z)) => 1-22:6(4Z,7Z,10Z,13Z,16Z,19Z)-2-lysophosphatidylethanolamine + Triacylglycerol (16:1(9Z)/20:5(5Z,8Z,11Z,14Z,17Z)/16:1(9Z)) | cytoplasm | 2.3.1.158 | 303064 | -
Phospholipid: diacylglycerol acyltransferase (16:1(9Z)/20:5(5Z,8Z,11Z,14Z,17Z)/16:1(9Z)) | 1,2-Diacyl-sn-glycerol(16:1(9Z)/20:5(5Z,8Z,11Z,14Z,17Z)) + Phosphatidylethanolamine(18:2(9Z,12Z)/16:1(9Z)) => 1-18:2(9Z,12Z)-2-lysophosphatidylethanolamine + Triacylglycerol (16:1(9Z)/20:5(5Z,8Z,11Z,14Z,17Z)/16:1(9Z)) | cytoplasm | 2.3.1.158 | 303064 | -
Phospholipid: diacylglycerol acyltransferase (16:1(9Z)/16:1(9Z)/16:1(9Z)) | 1,2-Diacyl-sn-glycerol(16:1(9Z)/16:1(9Z)) + Phosphatidylcholine(14:0/16:1(9Z)) => 1-14:0-2-lysophosphatidylcholine + Triacylglycerol (16:1(9Z)/16:1(9Z)/16:1(9Z)) | cytoplasm | 2.3.1.158 | 303064 | -
Phospholipid: diacylglycerol acyltransferase (16:1(9Z)/16:1(9Z)/16:1(9Z)) | 1,2-Diacyl-sn-glycerol(16:1(9Z)/16:1(9Z)) + Phosphatidylcholine(16:0/16:1(9Z)) => 1-16:0-2-lysophosphatidylcholine + Triacylglycerol (16:1(9Z)/16:1(9Z)/16:1(9Z)) | cytoplasm | 2.3.1.158 | 303064 | -
Phospholipid: diacylglycerol acyltransferase (16:1(9Z)/16:1(9Z)/16:1(9Z)) | 1,2-Diacyl-sn-glycerol(16:1(9Z)/16:1(9Z)) + Phosphatidylcholine(16:1(9Z)/16:1(9Z)) => 1-16:1(9Z)-2-lysophosphatidylcholine + Triacylglycerol (16:1(9Z)/16:1(9Z)/16:1(9Z)) | cytoplasm | 2.3.1.158 | 303064 | -
Phospholipid: diacylglycerol acyltransferase (16:1(9Z)/16:1(9Z)/16:1(9Z)) | 1,2-Diacyl-sn-glycerol(16:1(9Z)/16:1(9Z)) + Phosphatidylcholine(18:0/16:1(9Z)) => 1-18:0-2-lysophosphatidylcholine + Triacylglycerol (16:1(9Z)/16:1(9Z)/16:1(9Z)) | cytoplasm | 2.3.1.158 | 303064 | -
Phospholipid: diacylglycerol acyltransferase (16:1(9Z)/16:1(9Z)/16:1(9Z)) | 1,2-Diacyl-sn-glycerol(16:1(9Z)/16:1(9Z)) + Phosphatidylcholine(18:1(9Z)/16:1(9Z)) => 1-18:1(9Z)-2-lysophosphatidylcholine + Triacylglycerol (16:1(9Z)/16:1(9Z)/16:1(9Z)) | cytoplasm | 2.3.1.158 | 303064 | -
Phospholipid: diacylglycerol acyltransferase (16:1(9Z)/16:1(9Z)/16:1(9Z)) | 1,2-Diacyl-sn-glycerol(16:1(9Z)/16:1(9Z)) + Phosphatidylcholine(20:5(5Z,8Z,11Z,14Z,17Z)/16:1(9Z)) => 1-20:5(5Z,8Z,11Z,14Z,17Z)-2-lysophosphatidylcholine + Triacylglycerol (16:1(9Z)/16:1(9Z)/16:1(9Z)) | cytoplasm | 2.3.1.158 | 303064 | -
Phospholipid: diacylglycerol acyltransferase (16:1(9Z)/16:1(9Z)/16:1(9Z)) | 1,2-Diacyl-sn-glycerol(16:1(9Z)/16:1(9Z)) + Phosphatidylcholine(22:6(4Z,7Z,10Z,13Z,16Z,19Z)/16:1(9Z)) => 1-22:6(4Z,7Z,10Z,13Z,16Z,19Z)-2-lysophosphatidylcholine + Triacylglycerol (16:1(9Z)/16:1(9Z)/16:1(9Z)) | cytoplasm | 2.3.1.158 | 303064 | -
Phospholipid: diacylglycerol acyltransferase (16:1(9Z)/16:1(9Z)/16:1(9Z)) | 1,2-Diacyl-sn-glycerol(16:1(9Z)/16:1(9Z)) + Phosphatidylcholine(18:2(9Z,12Z)/16:1(9Z)) => 1-18:2(9Z,12Z)-2-lysophosphatidylcholine + Triacylglycerol (16:1(9Z)/16:1(9Z)/16:1(9Z)) | cytoplasm | 2.3.1.158 | 303064 | -
Phospholipid: diacylglycerol acyltransferase (16:1(9Z)/16:1(9Z)/16:1(9Z)) | 1,2-Diacyl-sn-glycerol(16:1(9Z)/16:1(9Z)) + Phosphatidylethanolamine(14:0/16:1(9Z)) => 1-14:0-2-lysophosphatidylethanolamine + Triacylglycerol (16:1(9Z)/16:1(9Z)/16:1(9Z)) | cytoplasm | 2.3.1.158 | 303064 | -
Phospholipid: diacylglycerol acyltransferase (16:1(9Z)/16:1(9Z)/16:1(9Z)) | 1,2-Diacyl-sn-glycerol(16:1(9Z)/16:1(9Z)) + Phosphatidylethanolamine(16:0/16:1(9Z)) => 1-16:0-2-lysophosphatidylethanolamine + Triacylglycerol (16:1(9Z)/16:1(9Z)/16:1(9Z)) | cytoplasm | 2.3.1.158 | 303064 | -
Phospholipid: diacylglycerol acyltransferase (16:1(9Z)/16:1(9Z)/16:1(9Z)) | 1,2-Diacyl-sn-glycerol(16:1(9Z)/16:1(9Z)) + Phosphatidylethanolamine(16:1(9Z)/16:1(9Z)) => 1-16:1(9Z)-2-lysophosphatidylethanolamine + Triacylglycerol (16:1(9Z)/16:1(9Z)/16:1(9Z)) | cytoplasm | 2.3.1.158 | 303064 | -
Phospholipid: diacylglycerol acyltransferase (16:1(9Z)/16:1(9Z)/16:1(9Z)) | 1,2-Diacyl-sn-glycerol(16:1(9Z)/16:1(9Z)) + Phosphatidylethanolamine(18:0/16:1(9Z)) => 1-18:0-2-lysophosphatidylethanolamine + Triacylglycerol (16:1(9Z)/16:1(9Z)/16:1(9Z)) | cytoplasm | 2.3.1.158 | 303064 | -
Phospholipid: diacylglycerol acyltransferase (16:1(9Z)/16:1(9Z)/16:1(9Z)) | 1,2-Diacyl-sn-glycerol(16:1(9Z)/16:1(9Z)) + Phosphatidylethanolamine(18:1(9Z)/16:1(9Z)) => 1-18:1(9Z)-2-lysophosphatidylethanolamine + Triacylglycerol (16:1(9Z)/16:1(9Z)/16:1(9Z)) | cytoplasm | 2.3.1.158 | 303064 | -
Phospholipid: diacylglycerol acyltransferase (16:1(9Z)/16:1(9Z)/16:1(9Z)) | 1,2-Diacyl-sn-glycerol(16:1(9Z)/16:1(9Z)) + Phosphatidylethanolamine(20:5(5Z,8Z,11Z,14Z,17Z)/16:1(9Z)) => 1-20:5(5Z,8Z,11Z,14Z,17Z)-2-lysophosphatidylethanolamine + Triacylglycerol (16:1(9Z)/16:1(9Z)/16:1(9Z)) | cytoplasm | 2.3.1.158 | 303064 | -
Phospholipid: diacylglycerol acyltransferase (16:1(9Z)/16:1(9Z)/16:1(9Z)) | 1,2-Diacyl-sn-glycerol(16:1(9Z)/16:1(9Z)) + Phosphatidylethanolamine(22:6(4Z,7Z,10Z,13Z,16Z,19Z)/16:1(9Z)) => 1-22:6(4Z,7Z,10Z,13Z,16Z,19Z)-2-lysophosphatidylethanolamine + Triacylglycerol (16:1(9Z)/16:1(9Z)/16:1(9Z)) | cytoplasm | 2.3.1.158 | 303064 | -
Phospholipid: diacylglycerol acyltransferase (16:1(9Z)/16:1(9Z)/16:1(9Z)) | 1,2-Diacyl-sn-glycerol(16:1(9Z)/16:1(9Z)) + Phosphatidylethanolamine(18:2(9Z,12Z)/16:1(9Z)) => 1-18:2(9Z,12Z)-2-lysophosphatidylethanolamine + Triacylglycerol (16:1(9Z)/16:1(9Z)/16:1(9Z)) | cytoplasm | 2.3.1.158 | 303064 | -
Phospholipid: diacylglycerol acyltransferase (16:1(9Z)/20:5(5Z,8Z,11Z,14Z,17Z)/20:5(5Z,8Z,11Z,14Z,17Z)) | 1,2-Diacyl-sn-glycerol(16:1(9Z)/20:5(5Z,8Z,11Z,14Z,17Z)) + Phosphatidylcholine(14:0/20:5(5Z,8Z,11Z,14Z,17Z)) => 1-14:0-2-lysophosphatidylcholine + Triacylglycerol (16:1(9Z)/20:5(5Z,8Z,11Z,14Z,17Z)/20:5(5Z,8Z,11Z,14Z,17Z)) | cytoplasm | 2.3.1.158 | 303064 | -
Phospholipid: diacylglycerol acyltransferase (16:1(9Z)/20:5(5Z,8Z,11Z,14Z,17Z)/20:5(5Z,8Z,11Z,14Z,17Z)) | 1,2-Diacyl-sn-glycerol(16:1(9Z)/20:5(5Z,8Z,11Z,14Z,17Z)) + Phosphatidylcholine(16:0/20:5(5Z,8Z,11Z,14Z,17Z)) => 1-16:0-2-lysophosphatidylcholine + Triacylglycerol (16:1(9Z)/20:5(5Z,8Z,11Z,14Z,17Z)/20:5(5Z,8Z,11Z,14Z,17Z)) | cytoplasm | 2.3.1.158 | 303064 | -
Phospholipid: diacylglycerol acyltransferase (16:1(9Z)/20:5(5Z,8Z,11Z,14Z,17Z)/20:5(5Z,8Z,11Z,14Z,17Z)) | 1,2-Diacyl-sn-glycerol(16:1(9Z)/20:5(5Z,8Z,11Z,14Z,17Z)) + Phosphatidylcholine(16:1(9Z)/20:5(5Z,8Z,11Z,14Z,17Z)) => 1-16:1(9Z)-2-lysophosphatidylcholine + Triacylglycerol (16:1(9Z)/20:5(5Z,8Z,11Z,14Z,17Z)/20:5(5Z,8Z,11Z,14Z,17Z)) | cytoplasm | 2.3.1.158 | 303064 | -
Phospholipid: diacylglycerol acyltransferase (16:1(9Z)/20:5(5Z,8Z,11Z,14Z,17Z)/20:5(5Z,8Z,11Z,14Z,17Z)) | 1,2-Diacyl-sn-glycerol(16:1(9Z)/20:5(5Z,8Z,11Z,14Z,17Z)) + Phosphatidylcholine(18:0/20:5(5Z,8Z,11Z,14Z,17Z)) => 1-18:0-2-lysophosphatidylcholine + Triacylglycerol (16:1(9Z)/20:5(5Z,8Z,11Z,14Z,17Z)/20:5(5Z,8Z,11Z,14Z,17Z)) | cytoplasm | 2.3.1.158 | 303064 | -
Phospholipid: diacylglycerol acyltransferase (16:1(9Z)/20:5(5Z,8Z,11Z,14Z,17Z)/20:5(5Z,8Z,11Z,14Z,17Z)) | 1,2-Diacyl-sn-glycerol(16:1(9Z)/20:5(5Z,8Z,11Z,14Z,17Z)) + Phosphatidylcholine(18:1(9Z)/20:5(5Z,8Z,11Z,14Z,17Z)) => 1-18:1(9Z)-2-lysophosphatidylcholine + Triacylglycerol (16:1(9Z)/20:5(5Z,8Z,11Z,14Z,17Z)/20:5(5Z,8Z,11Z,14Z,17Z)) | cytoplasm | 2.3.1.158 | 303064 | -
Phospholipid: diacylglycerol acyltransferase (16:1(9Z)/20:5(5Z,8Z,11Z,14Z,17Z)/20:5(5Z,8Z,11Z,14Z,17Z)) | 1,2-Diacyl-sn-glycerol(16:1(9Z)/20:5(5Z,8Z,11Z,14Z,17Z)) + Phosphatidylcholine(20:5(5Z,8Z,11Z,14Z,17Z)/20:5(5Z,8Z,11Z,14Z,17Z)) => 1-20:5(5Z,8Z,11Z,14Z,17Z)-2-lysophosphatidylcholine + Triacylglycerol (16:1(9Z)/20:5(5Z,8Z,11Z,14Z,17Z)/20:5(5Z,8Z,11Z,14Z,17Z)) | cytoplasm | 2.3.1.158 | 303064 | -
Phospholipid: diacylglycerol acyltransferase (16:1(9Z)/20:5(5Z,8Z,11Z,14Z,17Z)/20:5(5Z,8Z,11Z,14Z,17Z)) | 1,2-Diacyl-sn-glycerol(16:1(9Z)/20:5(5Z,8Z,11Z,14Z,17Z)) + Phosphatidylcholine(22:6(4Z,7Z,10Z,13Z,16Z,19Z)/20:5(5Z,8Z,11Z,14Z,17Z)) => 1-22:6(4Z,7Z,10Z,13Z,16Z,19Z)-2-lysophosphatidylcholine + Triacylglycerol (16:1(9Z)/20:5(5Z,8Z,11Z,14Z,17Z)/20:5(5Z,8Z,11Z,14Z,17Z)) | cytoplasm | 2.3.1.158 | 303064 | -
Phospholipid: diacylglycerol acyltransferase (16:1(9Z)/20:5(5Z,8Z,11Z,14Z,17Z)/20:5(5Z,8Z,11Z,14Z,17Z)) | 1,2-Diacyl-sn-glycerol(16:1(9Z)/20:5(5Z,8Z,11Z,14Z,17Z)) + Phosphatidylcholine(18:2(9Z,12Z)/20:5(5Z,8Z,11Z,14Z,17Z)) => 1-18:2(9Z,12Z)-2-lysophosphatidylcholine + Triacylglycerol (16:1(9Z)/20:5(5Z,8Z,11Z,14Z,17Z)/20:5(5Z,8Z,11Z,14Z,17Z)) | cytoplasm | 2.3.1.158 | 303064 | -
Phospholipid: diacylglycerol acyltransferase (16:1(9Z)/20:5(5Z,8Z,11Z,14Z,17Z)/20:5(5Z,8Z,11Z,14Z,17Z)) | 1,2-Diacyl-sn-glycerol(16:1(9Z)/20:5(5Z,8Z,11Z,14Z,17Z)) + Phosphatidylethanolamine(14:0/20:5(5Z,8Z,11Z,14Z,17Z)) => 1-14:0-2-lysophosphatidylethanolamine + Triacylglycerol (16:1(9Z)/20:5(5Z,8Z,11Z,14Z,17Z)/20:5(5Z,8Z,11Z,14Z,17Z)) | cytoplasm | 2.3.1.158 | 303064 | -
Phospholipid: diacylglycerol acyltransferase (16:1(9Z)/20:5(5Z,8Z,11Z,14Z,17Z)/20:5(5Z,8Z,11Z,14Z,17Z)) | 1,2-Diacyl-sn-glycerol(16:1(9Z)/20:5(5Z,8Z,11Z,14Z,17Z)) + Phosphatidylethanolamine(16:0/20:5(5Z,8Z,11Z,14Z,17Z)) => 1-16:0-2-lysophosphatidylethanolamine + Triacylglycerol (16:1(9Z)/20:5(5Z,8Z,11Z,14Z,17Z)/20:5(5Z,8Z,11Z,14Z,17Z)) | cytoplasm | 2.3.1.158 | 303064 | -
Phospholipid: diacylglycerol acyltransferase (16:1(9Z)/20:5(5Z,8Z,11Z,14Z,17Z)/20:5(5Z,8Z,11Z,14Z,17Z)) | 1,2-Diacyl-sn-glycerol(16:1(9Z)/20:5(5Z,8Z,11Z,14Z,17Z)) + Phosphatidylethanolamine(16:1(9Z)/20:5(5Z,8Z,11Z,14Z,17Z)) => 1-16:1(9Z)-2-lysophosphatidylethanolamine + Triacylglycerol (16:1(9Z)/20:5(5Z,8Z,11Z,14Z,17Z)/20:5(5Z,8Z,11Z,14Z,17Z)) | cytoplasm | 2.3.1.158 | 303064 | -
Phospholipid: diacylglycerol acyltransferase (16:1(9Z)/20:5(5Z,8Z,11Z,14Z,17Z)/20:5(5Z,8Z,11Z,14Z,17Z)) | 1,2-Diacyl-sn-glycerol(16:1(9Z)/20:5(5Z,8Z,11Z,14Z,17Z)) + Phosphatidylethanolamine(18:0/20:5(5Z,8Z,11Z,14Z,17Z)) => 1-18:0-2-lysophosphatidylethanolamine + Triacylglycerol (16:1(9Z)/20:5(5Z,8Z,11Z,14Z,17Z)/20:5(5Z,8Z,11Z,14Z,17Z)) | cytoplasm | 2.3.1.158 | 303064 | -
Phospholipid: diacylglycerol acyltransferase (16:1(9Z)/20:5(5Z,8Z,11Z,14Z,17Z)/20:5(5Z,8Z,11Z,14Z,17Z)) | 1,2-Diacyl-sn-glycerol(16:1(9Z)/20:5(5Z,8Z,11Z,14Z,17Z)) + Phosphatidylethanolamine(18:1(9Z)/20:5(5Z,8Z,11Z,14Z,17Z)) => 1-18:1(9Z)-2-lysophosphatidylethanolamine + Triacylglycerol (16:1(9Z)/20:5(5Z,8Z,11Z,14Z,17Z)/20:5(5Z,8Z,11Z,14Z,17Z)) | cytoplasm | 2.3.1.158 | 303064 | -
Phospholipid: diacylglycerol acyltransferase (16:1(9Z)/20:5(5Z,8Z,11Z,14Z,17Z)/20:5(5Z,8Z,11Z,14Z,17Z)) | 1,2-Diacyl-sn-glycerol(16:1(9Z)/20:5(5Z,8Z,11Z,14Z,17Z)) + Phosphatidylethanolamine(20:5(5Z,8Z,11Z,14Z,17Z)/20:5(5Z,8Z,11Z,14Z,17Z)) => 1-20:5(5Z,8Z,11Z,14Z,17Z)-2-lysophosphatidylethanolamine + Triacylglycerol (16:1(9Z)/20:5(5Z,8Z,11Z,14Z,17Z)/20:5(5Z,8Z,11Z,14Z,17Z)) | cytoplasm | 2.3.1.158 | 303064 | -
Phospholipid: diacylglycerol acyltransferase (16:1(9Z)/20:5(5Z,8Z,11Z,14Z,17Z)/20:5(5Z,8Z,11Z,14Z,17Z)) | 1,2-Diacyl-sn-glycerol(16:1(9Z)/20:5(5Z,8Z,11Z,14Z,17Z)) + Phosphatidylethanolamine(22:6(4Z,7Z,10Z,13Z,16Z,19Z)/20:5(5Z,8Z,11Z,14Z,17Z)) => 1-22:6(4Z,7Z,10Z,13Z,16Z,19Z)-2-lysophosphatidylethanolamine + Triacylglycerol (16:1(9Z)/20:5(5Z,8Z,11Z,14Z,17Z)/20:5(5Z,8Z,11Z,14Z,17Z)) | cytoplasm | 2.3.1.158 | 303064 | -
Phospholipid: diacylglycerol acyltransferase (16:1(9Z)/20:5(5Z,8Z,11Z,14Z,17Z)/20:5(5Z,8Z,11Z,14Z,17Z)) | 1,2-Diacyl-sn-glycerol(16:1(9Z)/20:5(5Z,8Z,11Z,14Z,17Z)) + Phosphatidylethanolamine(18:2(9Z,12Z)/20:5(5Z,8Z,11Z,14Z,17Z)) => 1-18:2(9Z,12Z)-2-lysophosphatidylethanolamine + Triacylglycerol (16:1(9Z)/20:5(5Z,8Z,11Z,14Z,17Z)/20:5(5Z,8Z,11Z,14Z,17Z)) | cytoplasm | 2.3.1.158 | 303064 | -
Phospholipid: diacylglycerol acyltransferase (20:5(5Z,8Z,11Z,14Z,17Z)/20:5(5Z,8Z,11Z,14Z,17Z)/20:4(5Z,8Z,11Z,14Z)) | 1,2-Diacyl-sn-glycerol(20:5(5Z,8Z,11Z,14Z,17Z)/20:5(5Z,8Z,11Z,14Z,17Z)) + Phosphatidylcholine(14:0/20:4(5Z,8Z,11Z,14Z)) => 1-14:0-2-lysophosphatidylcholine + Triacylglycerol (20:5(5Z,8Z,11Z,14Z,17Z)/20:5(5Z,8Z,11Z,14Z,17Z)/20:4(5Z,8Z,11Z,14Z)) | cytoplasm | 2.3.1.158 | 303064 | -
Phospholipid: diacylglycerol acyltransferase (20:5(5Z,8Z,11Z,14Z,17Z)/20:5(5Z,8Z,11Z,14Z,17Z)/20:4(5Z,8Z,11Z,14Z)) | 1,2-Diacyl-sn-glycerol(20:5(5Z,8Z,11Z,14Z,17Z)/20:5(5Z,8Z,11Z,14Z,17Z)) + Phosphatidylcholine(16:0/20:4(5Z,8Z,11Z,14Z)) => 1-16:0-2-lysophosphatidylcholine + Triacylglycerol (20:5(5Z,8Z,11Z,14Z,17Z)/20:5(5Z,8Z,11Z,14Z,17Z)/20:4(5Z,8Z,11Z,14Z)) | cytoplasm | 2.3.1.158 | 303064 | -
Phospholipid: diacylglycerol acyltransferase (20:5(5Z,8Z,11Z,14Z,17Z)/20:5(5Z,8Z,11Z,14Z,17Z)/20:4(5Z,8Z,11Z,14Z)) | 1,2-Diacyl-sn-glycerol(20:5(5Z,8Z,11Z,14Z,17Z)/20:5(5Z,8Z,11Z,14Z,17Z)) + Phosphatidylcholine(16:1(9Z)/20:4(5Z,8Z,11Z,14Z)) => 1-16:1(9Z)-2-lysophosphatidylcholine + Triacylglycerol (20:5(5Z,8Z,11Z,14Z,17Z)/20:5(5Z,8Z,11Z,14Z,17Z)/20:4(5Z,8Z,11Z,14Z)) | cytoplasm | 2.3.1.158 | 303064 | -
Phospholipid: diacylglycerol acyltransferase (20:5(5Z,8Z,11Z,14Z,17Z)/20:5(5Z,8Z,11Z,14Z,17Z)/20:4(5Z,8Z,11Z,14Z)) | 1,2-Diacyl-sn-glycerol(20:5(5Z,8Z,11Z,14Z,17Z)/20:5(5Z,8Z,11Z,14Z,17Z)) + Phosphatidylcholine(18:0/20:4(5Z,8Z,11Z,14Z)) => 1-18:0-2-lysophosphatidylcholine + Triacylglycerol (20:5(5Z,8Z,11Z,14Z,17Z)/20:5(5Z,8Z,11Z,14Z,17Z)/20:4(5Z,8Z,11Z,14Z)) | cytoplasm | 2.3.1.158 | 303064 | -

Subsystem: Triacylglycerol biosynthesis